Lactobacillus ozensis DSM 23829 = JCM 17196 (Tjmoutinho/Lactobacillus): Phenylalanine, tyrosine and tryptophan biosynthesis
Organism: Apilactobacillus ozensis DSM 23829 = JCM 17196
4 reactions and 5 genes.
The model file names no subsystems; reactions are grouped by the subsystem or pathway that their identifiers have in BiGG, VMH, KEGG or MetaCyc, so a group may be only a fragment of its pathway.

1. ATP:shikimate 3-phosphotransferase (rxn01739_c), EC 2.7.1.71
   ATP + Shikimate ⇌ ADP + H+ + 3-phosphoshikimate  (cytosol)
   Genes: 1423781_._3_._peg_._2102

2. Shikimate:NADP+ 3-oxidoreductase (rxn01740_c), EC 1.1.1.25, 1.1.1.282
   NADP + Shikimate ⇌ NADPH + H+ + 3-Dehydroshikimate  (cytosol)
   Genes: 1423781_._3_._peg_._2094 or 1423781_._3_._peg_._2095

3. 5-O-(1-Carboxyvinyl)-3-phosphoshikimate phosphate-lyase (chorismate-forming) (rxn01255_c), EC 4.2.3.5
   5-O--1-Carboxyvinyl-3-phosphoshikimate → Phosphate + Chorismate  (cytosol)
   Genes: 1423781_._3_._peg_._2098

4. 3-Dehydroquinate hydro-lyase (rxn02213_c), EC 4.2.1.10
   5-Dehydroquinate → H2O + 3-Dehydroshikimate  (cytosol)
   Genes: 1423781_._3_._peg_._2096